model_carveme (Halo-GEM): Histidine metabolism
Organism: an organism that the file does not name
14 reactions and 17 genes.
The model file names no subsystems; reactions are grouped by the subsystem or pathway that their identifiers have in BiGG, VMH, KEGG or MetaCyc, so a group may be only a fragment of its pathway.

1. Phosphoribosylpyrophosphate synthetase, EC 2.7.6.1
   ATP + Alpha-D-Ribose 5-phosphate ⇌ AMP + H+ + 5-Phospho-alpha-D-ribose 1-diphosphate  (cytosol)
   Genes: G_g3159

2. ATP phosphoribosyltransferase, EC 2.4.2.17
   ATP + 5-Phospho-alpha-D-ribose 1-diphosphate → Diphosphate + 1-(5-Phosphoribosyl)-ATP  (cytosol)
   Genes: G_g0382

3. Phosphoribosyl-ATP pyrophosphatase, EC 3.6.1.31
   H2O + 1-(5-Phosphoribosyl)-ATP → H+ + Diphosphate + 1-(5-Phosphoribosyl)-AMP  (cytosol)
   Genes: G_g1196 or G_g3860

4. Phosphoribosyl-AMP cyclohydrolase, EC 3.5.4.19
   H2O + 1-(5-Phosphoribosyl)-AMP → 1-(5-Phosphoribosyl)-5-[(5-phosphoribosylamino)methylideneamino]imidazole-4-carboxamide  (cytosol)
   Genes: G_g3860

5. 1-(5-phosphoribosyl)-5-[(5-phosphoribosylamino)methylideneamino)imidazole-4-carboxamide isomerase, EC 5.3.1.16
   1-(5-Phosphoribosyl)-5-[(5-phosphoribosylamino)methylideneamino]imidazole-4-carboxamide ⇌ 5-[(5-phospho-1-deoxyribulos-1-ylamino)methylideneamino]-1-(5-phosphoribosyl)imidazole-4-carboxamide  (cytosol)
   Genes: G_g1267

6. Imidazole-glycerol-3-phosphate synthase, EC 4.1.3.-
   L-Glutamine + 5-[(5-phospho-1-deoxyribulos-1-ylamino)methylideneamino]-1-(5-phosphoribosyl)imidazole-4-carboxamide → 5-Amino-1-(5-Phospho-D-ribosyl)imidazole-4-carboxamide + D-erythro-1-(Imidazol-4-yl)glycerol 3-phosphate + L-Glutamate + H+  (cytosol)
   Genes: G_g1266 and G_g1268

7. Imidazoleglycerol-phosphate dehydratase, EC 4.2.1.19
   D-erythro-1-(Imidazol-4-yl)glycerol 3-phosphate → H2O + 3-(Imidazol-4-yl)-2-oxopropyl phosphate  (cytosol)
   Genes: G_g1265

8. Histidinol-phosphate transaminase, EC 2.6.1.9
   L-Glutamate + 3-(Imidazol-4-yl)-2-oxopropyl phosphate → 2-Oxoglutarate + L-Histidinol phosphate  (cytosol)
   Genes: G_g1277 or G_g2636

9. Histidinol-phosphatase, EC 3.1.3.15
   H2O + L-Histidinol phosphate → L-Histidinol + Phosphate  (cytosol)
   Genes: G_g1931 or G_g2814

10. Histidinol dehydrogenase, EC 1.1.1.23
   H2O + L-Histidinol + 2 NAD+ → 3 H+ + L-Histidine + 2 NADH  (cytosol)
   Genes: G_g0381

11. Histidase r, EC 4.3.1.3
   L-Histidine → Ammonium + Urocanate  (cytosol)
   Genes: G_g0497

12. Urocanase, EC 4.2.1.49
   H2O + Urocanate → 4-Imidazolone-5-propanoate  (cytosol)
   Genes: G_g0496

13. Imidazolonepropionase, EC 3.5.2.7
   H2O + 4-Imidazolone-5-propanoate → H+ + N-Formimidoyl-L-glutamate  (cytosol)
   Genes: G_g0494

14. Formimidoylglutamase, EC 3.5.3.8
   H+ + H2O + N-Formimidoyl-L-glutamate → L-Glutamate + Formamide  (cytosol)
   Genes: G_g0495

Genes: G_g0382, G_g0495, G_g0497, G_g0381, G_g1931, G_g2814, G_g1277, G_g2636, G_g1266, G_g1268, G_g1265, G_g0494, G_g3860, G_g1196, G_g1267, G_g3159, G_g0496